Exchange and demand reactions in Leptospira interrogans serovar Bataviae
Subsystem of 312175.13 (emmamglass/PATHGENN), a genome-scale metabolic model of Leptospira interrogans serovar Bataviae. It holds 41 reactions.

Boundary reactions, extracellular, both ways: L-Proline; L-Arginine; Ca2+; L-Methionine; Pyridoxol; Cl-; Mg; L-Tyrosine; Riboflavin; Mn2+; L-Valine; L-Leucine; L-Histidine; Nicotinamide; L-Tryptophan; Phosphate; BIOT; L-Isoleucine; Co2+; HYXN; Fe2+; K+; L-Glutamate; L-Cysteine; Folate; L-Lysine; PAN; Na+; L-Alanine; L-Asparagine; L-Aspartate; L-Glutamine; Glycine; L-Phenylalanine; L-Serine; L-Threonine; D-Glucose.

Boundary reactions, cytosol, both ways: H2CO3; Oxalosuccinate; N2.

Boundary reactions, cytosol, leaves the system: Biomass.